Exchange/demand reaction in Escherichia coli 2860050
Subsystem of AGORA2 Escherichia coli 2860050, a genome-scale metabolic model of Escherichia coli 2860050, version 2.01. It holds 585 reactions and 115 genes.

1. Demand for ATP, Cytosolic
   ATP + H2O => ADP + H+ + phosphate  (cytosol)

2. DNA replication
   => DNA replication  (cytosol)
   Genes: (EC2860050_RS20865 or WP_000072067.1) and unknown gene and EC2860050_RS22110 and (EC2860050_RS26495 or EC2860050_RS26275 or EC2860050_RS26350 or EC2860050_RS25580 or EC2860050_RS22750) and (EC2860050_RS17635 or WP_024172234.1 or WP_000918827.1) and EC2860050_RS05860 and unknown gene and EC2860050_RS07365 and EC2860050_RS21470 and unknown genes and (EC2860050_RS12665 or WP_001394518.1) and EC2860050_RS20875 and unknown genes and EC2860050_RS17400 and EC2860050_RS17445 and EC2860050_RS13495 and EC2860050_RS00895 and unknown gene and EC2860050_RS02195 and EC2860050_RS02935 and (WP_000059111.1 or EC2860050_RS20880)

3. Protein biosynthesis
   => Protein biosynthesis  (cytosol)
   Genes: EC2860050_RS18875 and EC2860050_RS22345 and EC2860050_RS18860 and EC2860050_RS18845 and EC2860050_RS10820 and (EC2860050_RS23100 or EC2860050_RS16235) and EC2860050_RS14505 and EC2860050_RS18825 and EC2860050_RS04980 and EC2860050_RS18955 and EC2860050_RS23475 and unknown gene and EC2860050_RS20460 and EC2860050_RS19000 and unknown gene and EC2860050_RS23485 and EC2860050_RS00085 and EC2860050_RS15050 and EC2860050_RS00820 and EC2860050_RS20455 and EC2860050_RS10760 and EC2860050_RS18920 and EC2860050_RS18870 and EC2860050_RS18940 and EC2860050_RS13995 and EC2860050_RS04790 and EC2860050_RS05810 and EC2860050_RS00100 and EC2860050_RS18840 and (EC2860050_RS18790 or WP_000004432.1) and EC2860050_RS18950 and EC2860050_RS18905 and EC2860050_RS18925 and (EC2860050_RS01315 or EC2860050_RS18850) and EC2860050_RS18915 and EC2860050_RS18145 and EC2860050_RS14490 and EC2860050_RS18865 and EC2860050_RS17630 and EC2860050_RS18885 and EC2860050_RS02465 and EC2860050_RS18880 and EC2860050_RS18900 and EC2860050_RS09930 and EC2860050_RS09935 and EC2860050_RS22350 and unknown gene and EC2860050_RS18245 and EC2860050_RS18835 and EC2860050_RS23490 and EC2860050_RS18895 and EC2860050_RS18445 and EC2860050_RS20030 and EC2860050_RS18930 and EC2860050_RS09950 and EC2860050_RS18935 and EC2860050_RS18890 and EC2860050_RS18960 and EC2860050_RS18250 and EC2860050_RS18945 and EC2860050_RS20885 and EC2860050_RS00915 and EC2860050_RS12070 and EC2860050_RS09960 and (EC2860050_RS01320 or EC2860050_RS22115) and EC2860050_RS20035 and EC2860050_RS18910 and EC2860050_RS09945 and EC2860050_RS22340 and EC2860050_RS02945 and EC2860050_RS19005 and EC2860050_RS19220 and EC2860050_RS13450 and unknown gene and EC2860050_RS18450 and EC2860050_RS23955 and EC2860050_RS09535

4. RNA transcription
   => RNA transcription  (cytosol)
   Genes: (WP_001479558.1 or EC2860050_RS17640) and unknown gene and (WP_001031057.1 or EC2860050_RS18165) and EC2860050_RS14495 and EC2860050_RS22355 and EC2860050_RS13110 and EC2860050_RS14275 and (EC2860050_RS20890 or WP_000239730.1) and unknown gene and EC2860050_RS22360 and unknown gene and EC2860050_RS18830 and EC2860050_RS17585

Boundary reactions, cytosol, leaves the system: 4-Hydroxy-benzyl alcohol; 5-deoxyribose; 5-Methylthio-D-ribose; S-Adenosyl-4-methylthio-2-oxobutanoate; glycolaldehyde; Hydroquinone; Sodium; Biotin; 5-Deoxyadenosine; glycine betaine; KDO(2)-lipid IV(A) with laurate; [ThiS protein].

Boundary reactions, cytosol, both ways: 4,5-dihydroxy-2,3-pentanedione; Produced biomass; Peptidoglycan polymer (n-1 subunits); 5,6-Dimethylbenzimidazole; Sulfur; Thiocarboxy-[ThiS protein].

Boundary reactions, extracellular space, both ways: 1,5-Diaminopentane; 1-hydroxy S-ibuprofen; 1-hydroxy S-ibuprofen-glucuronide; 1-OH-midazolam-glucuronide; 1-OH-midazolam; 2-Dehydro-3-deoxy-D-gluconate; 2-Demethylmenaquinone 8; 2-hydroxy-atorvastatin-acid / ortho-hydroxy-atorvastatin acid; 2-hydroxy-atorvastatin-acyl-glucuronide; 2-hydroxy-atorvastatin-lactone / ortho-hydroxy-atorvastatin lactone; 2-hydroxy-atorvastatin-lactone-glucuronide; 2-hydroxy-S-ibuprofen; 2-hydroxy S-ibuprofen-glucuronide; 2-Hydroxyphenylacetate; 2-Oxobutanoate; 2-Hydroxycarbamazepine; 2-Hydroxy Carbamazepine Glucuronide; 2-Hydroxymetronidazole; 2-Hydroxymetronidazole Glucuronide; (3,4-dihydroxyphenyl)acetate; L-dopa; 3-hydroxy S-ibuprofen; 3-hydroxy S-ibuprofen-glucuronide; 3-Hydroxyphenylacetate; 3-methoxy-acetaminophen; 3-Hydroxycarbamazepine; 3-Hydroxy Carbamazepine Glucuronide; 3-Hydroxydesloratadine; 3-Hydroxydesloratadine Glucuronide; 3-Hydroxy N-Desethylamiodarone (3-Hydroxy_MDEA) (M8); 3-Hydroxy N-Desethylamiodarone Glucuronide (3-Hydroxy_MDEA_Glc) (M15); 3-Hydroxymorphinan; 3-Hydroxymorphinan O-Glucuronide; 4-Aminobutanoate; 4-Aminobenzoate; 4-Dehydroxytempol; 4-Dehydroxytempol 1-O-Glucuronide; 4-OH-midazolam-glucuronide; (4-hydroxyphenyl)acetaldehyde; 4-Hydroxydiclofenac; 4-Hydroxydiclofenac Glucuronide; 4-Hydroxybenzyl Ketoprofen; 4-Hydroxybenzyl Ketoprofen Glucuronide; 4-Hydroxy Levamisole (M1); 4-Hydroxy Levamisole Glucuronide; 4-Hydroxymethamphetamine; 4-Hydroxymethamphetamine Glucuronide; 4-Hydroxypropanolol; 4-Hydroxypropranolol Glucuronide; 4-Hydroxytriazolam; 4-Hydroxy Triazolam Glucuronide; 4-Hydroxyvoriconazole; 4-Hydroxyvoriconazole Glucuronide; 4-OH-midazolam; 5-Aminosalicylic Acid (Mesalamine); 5-Fluorouracil; 5-Methyltetrahydrofolate; 5-Hydroxy-Sulfapyridine; 5-Hydroxy-Sulfapyridine-O-Glucuronide; 5-hydroxy-fluvastatin; 5-hydroxy-fluvastatin-glucuronide; 6-beta-OH-gliclazide; 6-beta-OH-gliclazide-glucuronide; 6-hydroxy-fluvastatin; 6-hydroxy-fluvastatin-glucuronide; 7-Aminoclonazepam; 7-beta-OH-gliclazide; 7-beta-OH-gliclazide-glucuronide; 7-Dehydrochenodeoxycholate; 3alpha,12alpha-Dihydroxy-7-oxo-5beta-cholanate; 7-hydroxy-Efavirenz; 7-hydroxy-Efavirenz Glucuronide; 8,14-Dihydroxyefavirenz; 8,14-Dihydroxyefavirenz Glucuronide; 8-hydroxy-Efavirenz; 8-hydroxy-Efavirenz Glucuronide; chenodeoxycholate; L-cysteate(1-); N-Hydroxylated Phenacetin; N-Hydroxylated Phenacetin Glucuronide; R-6-Hydroxywarfarin; R-6-Hydroxywarfarin Glucuronate; R-7-Hydroxywarfarin; R-7-Hydroxy Warfarin Glucuronate; R-8-Hydroxywarfarin; R-8-Hydroxywarfarin Glucuronate; S-4-Hydroxywarfarin; S-4-Hydroxywarfarin Glucuronate; S-6-Hydroxywarfarin; S-6-Hydroxywarfarin Glucuronate; Acetate; N-Acetyl-5-Aminosalicylic Acid; Acetyl 4-Aminobenzoylglycine; Acetyl 4-Aminobenzoylglycine Glucuronide; Acetaldehyde; N-acetyl-D-glucosamine; N-Acetylisoniazid; acetaminophen/ paracetamol; Acetaminophen Glucuronide; Acetaminophen glucuronide; Adenosine; Adenosylcobalamin; 2-Oxoglutarate; D-alanine; L-alanine; L-alanyl-L-aspartate; L-alanyl-L-glutamine; L-alanyl-L-glutamate; L-alanylglycine; L-alanyl-L-histidine; L-alanyl-L-leucine; L-alanyl-L-threonine; Allantoin; 4-Hydroxyalprazolam; 4-Hydroxyalprazolam Glucuronide; Alpha-Hydroxyalprazolam; Alpha-Hydroxyalprazolam Glucuronide; Desmethylalfentanil (AM14); Desmethylalfentanil Glucuronide (AM14 Glucuronide); AM1c (cyclosporine); AM1c-glucuronide (cyclosporine); N-(4-Hydroxyphenyl)Propanamide (AM5); N-(4-Hydroxyphenyl)Propanamide Glucuronide (AM5 Glucuronide); Desmethylnoralfentanil (AM6); Desmethylnoralfentanil Glucuronide (AM6 Glucuronide); Amiodarone; Carboxylamiodarone (M12); Carboxylamiodarone Glucuronide (M19); Amiodarone Glucuronide (M16); 4-Aminobenzoylglycine; 4-Aminobenzoylglycine Glucuronide; Oxidation Product Of M3 M6; Amantadine M6 Glucuronide; 7-Amino Nitrozepam; L-arabinose; Arbutin; L-arginine; L-asparagine; arsenite; arsenate; L-aspartate; atorvastatin-acid; atorvastatin-acyl-glucuronide / G2; atorvastatin-ether-glucuronide -G1; atorvastatin-lactone; atorvastatin-lactone-ether-glucuronide / G3; (Bis-(P-Hydroxyphenyl)-Pyridyl-2-Methane; Bis-(P-Hydroxy-Phenyl)-Pyridyl-2-Methane Glucuronide; BILR 355; BILR M10.

Boundary reactions, extracellular space, both ways: BILR M12; BILR M14; BILR M15; BILR M16; BILR M7; Bosentan; Bosentan Glucuronide; Biotin; butanesulfonate; benzoate; Benzoic Acid Glucuronide; Benzamide; calcium(2+); S-carboxy ibuprofen; S-carboxy ibuprofen glucuronide; Cob(I)alamin; Cob(II)alamin; Carbamazepine; Carbamazepine Glucuronide; Cadmium; CD6168; CD6168 Glucuronide; cellobiose; L-cysteinylglycine; Chloramphenicol; Chloramphenicol 3-Glucuronide; Choline; Cholate; Citrate; Chloride; Celecoxib; Carboxycelecoxib; Carboxycelecoxib Glucuronide; Celecoxib Glucuronide; Clopidogrel Carboxylic Acid; Clopidogrel Acyl-Beta-D-Glucuronide; Carbon dioxide; Co2+; L-Carnitine; cerivastatin-M1; cerivastatin-M23; cytosine; crotonobetaine; Cu2+; cerivastatin-M1-glucuronide; cerivastatin-M23-glucuronide; Cyanate; Cytidine; Clonazepam; Deaminated Amiodarone (M5); Deaminated Amiodarone Glucuronide (M14); 2-deoxyadenosine; Diclofenac; Diclofenac Acyl Glucuronide; deoxycholic acid; Deoxycytidine; Di-N-Desethylamiodarone (DDEA); Di-N-Desethylamiodarone Glucuronide Conjugate (DDEA_Glc); Desmethylastemizole; Desmethylastemozole Glucuronide; Gemcitabine; 2,2-Difluorodeoxyuridine; glycochenodeoxycholate; Deoxyguanosine; 5,6-Dihydro-5-fluorouracil; 2,3-dihydroxicinnamic acid; 3-(2,3-Dihydroxyphenyl)propanoate; Digoxin; Digoxin 16-Glucuronide; Deoxyinosine; Deleobuvir; Deleobuvir Glucuronide; Dimethylamine; Dimethyl sulfide; Dimethyl sulfoxide; 5-O-Desmethyl Donepezil; 6-O-Desmethyldonepezil; Donepezil Metabolite M11; Donepezil Metabolite M12; Donepezil Metabolite M13; Donepezil Metabolite M14; Donepezil Metabolite M9; Etravarine Dihydroxylated (M4, M5, M6); Etravarine Dihydroxylated Glucuronide; Dihydroxyvoriconazole; Dihydroxyvoriconazole Glucuronide; Dopamine; 2-deoxy-D-ribose; Deoxyuridine; Dextrorphan; Dextrorphan O-Glucuronide; Efavirenz; Efavirenz Glucuronide; Eltrombopag; Eltrombopag Glucuronide (M2); Eltrombopag M3 (Glucuronide Conjugate); Eltrombopag M4 (Glucuronide Conjugate); Estradiol c; 17beta-estradiol 3-glucosiduronic acid; Estriol c; 16-Glucuronide-estriol; Estrone cytosol; estrone 3-glucosiduronic acid; Ethanolamine; ethanesulfonate; Ethanol; Ezetimibe; Ezetimibe Glucuronide; formaldehyde; 5-Fluorocytosine; Fe2+; Fe3+; Ferrichrome; Folate; Formate; D-Fructose; D-Fructuronate; L-Fucose 1-phosphate; Fumarate; fluvastatin; fluvstatin-glucuronide; des-isopropyl-dihydro-fluvastatin-tetranor; des-isopropyl-dihydro-fluvastatin-tetranor-glucuronide; D-Glucose 6-phosphate; D-Galactose; D-Galactarate; D-Galactonate; galactitol; D-Galacturonate; D-Glucosamine; gamma-butyrobetaine; glycocholate; glucuronide-conjugate of 3-methoxy-acetaminophen; D-glucose; D-gluconate; D-glucarate(2-); D-glucuronate; L-glutamine; Galantamine; Galantamine Glucuronide; L-glutamate; Glycine; Glycyl-L-asparagine; Glycyl-L-aspartate; glycine betaine; Glycerol; Glycerol 3-phosphate; glycolate; Gly-Cys; Glycyl-L-glutamine.

Boundary reactions, extracellular space, both ways: Glycyl-L-glutamate; Glycylleucine; Glycyl-L-methionine; Glycylphenylalanine; Glycylproline; Glycyl-L-tyrosine; Gemfibrozil; Gemfibrozil 1-O-Beta-Glucuronide; Gemfibrozil M1 (4-Ring Hydroxylated Metabolite); Gemfibrozil M2 (Benzyl Alcohol Metabolite); Gemfibrozil M3 (Benzoic Acid Metabolite); M3 Glucuronide; M2 Glucuronide; M1 Glucuronide; Guanosine; glucuronide-thiomethyl-acetaminophen conjugate; proton; Hydrogen; Water; Hexadecanoate (n-C16:0); hexanesulfonate; Hg2+; L-histidine; Hesperetin; Hesperetin 3,7-Diglucuronide; Hesperetin 3-O-Glucuronide (Aglycone Of Hesperidin); Hesperetin 3-O-Sulfate; Hesperetin 3-O-Glucuronide 7-Sulfate; Hesperetin 7-O-Glucuronide (Aglycone Of Hesperidin); Hesperetin 7-O-Sulfate; Hesperetin 7-O-Glucuronide 3-Sulfate; Hypoxanthine; ibuprofen-S; ibuprofen acyl glucuronide; L-Idonate; L-isoleucine; Indomethacin; Indomethacin Glucuronide; indole-3-acetate; Indole; Inosine; Indinavir; Indanyl Glucuronide M1; Isethionic acid; Isoniazid; Isosorbide 5-Mononitrate; Isosorbide 5-Mononitrate 2-Beta-D-Glucuronide; potassium; Ketoprofen (2-(3-Benzoylphenyl)Propionic Acid); Ketoprofen Glucuronide; D-lactate; L-lactate; Lactulose; Lactose; L-leucine; Losartan-E3174/ losartan-M6; Losartan; Losartan-N1-glucuronide; Losartan-M4 (glucuronide derivative); Losartan-N2-glucuronide / Losartan-M7; L-lysine; L-malate; Maltose; Maltohexaose; maltotriose; D-Mannose; D-Mannose 6-phosphate; mannotriose (beta-1,4); Midazolam; Midazolam Glucuronide; Midazolam-Glucuronide; Melibiose; methanol; D-Methionine; L-methionine; L-methionyl-L-alanine; L-methionine-R-sulfoxide; L-Methionine Sulfoxide; magnesium; Misonidazole; Misonidazole Glucuronide; Mn2+; D-Mannitol; 3-(n-Morpholino)Propanesulfonic Acid; Menaquinone 7; Menaquinone 8; Morphine; Morphine 3-Glucuronide; Morphine 6-Glucuronide; methanesulfonate; Metronidazole; Metronidazole Beta-D-Glucuronide; Sodium; Nicotinate; Nicotinamide; Nitrosochloramphenicol; Ammonium; NMN; Nitrite; Nitrate; Nisoldipine (M5); Nisoldipine (M5) Glucuronide; Norverapamil; Norverapamil Glucuronide; Nitrazepam, Benzalin, Neozepam; O2; octadecanoate (n-C18:0); O-Desmethylepigalantamine; O-Desmethylepigalantamine Glucuronide; O-Desmethylgalantamine; O-Desmethylgalantamine Glucuronide; Etravarine Monohydroxylated (M1, M2, M3); Etravarine Monohydroxylated Glucuronide (M7); P-Hydroxyphenobarbital; Phenobarbital O-Glucuronide; Ornithine; oxalate(2-); phenylacetate; Lead; p-Cresol; L-phenylalanine; Protoheme; p-hydroxyphenylpropionic acid; 3-(3-Hydroxyphenyl)Propionate Glucuronide; Phenacetin Glucuronide; hydrogenphosphate; Pimelate; (R)-Pantothenate; Propionate; Diphosphate; Phenylpropanoate; L-proline; Probenecid; Probenecid Acyl Beta-D-Glucuronide; Prontosil; Prontosil Glucuronide; Propranolol; Propranolol Glucuronide; Paroxetine Mi; Paroxetine Mii; Paroxetine Mii Glucuronide; Paroxetine Mi Glucuronide; Putrescine; pitavastatin; pitavastatin-glucuronide; pravastatin; pravastatin glucuronide; Pyridoxamine; Pyridoxal; Pyridoxine.

Boundary reactions, extracellular space, both ways: R406; Lactam N-Glucuronide Of R406; R529; Glucuronide R529; R788 (Fostamatinib); Regorafenib; regorafenib-N-ß-glucuronide; Repaglinide; Repaglinide Acyl-Beta-D-Glucuronide; D-ribose; Riboflavin; L-Rhamnose; SKF 104557 (N-Despropyl Ropinirole); SKF 104557 Carbamyl Glucuronide; SKF 96990; SKF 96990 Glucuronide; Hydroxy Ropinirole; SKF 89124 Glucuronide; rosuvastatin; rosuvastatin-glucuronide; Salicin; Sb-611855 (Intermediate Of M3); Sb_Y (Intermediate Of M4); D-glucitol; SCH 488128; SCH 57871; SCH 57871 Glucuronide; selenate; selenite; D-serine; L-serine; Nw 1689 (N-Dealkylated Safinamide); Nw 1689 Acyl Glucuronide; Sulfathiazole; Sulfathiazole Glucuronide; Siroheme; simvastatin-acyl-glucuronide; 2-Sulfamoylacetylphenol; 2-Sulfamoylacetylphenol Glucuronide; simvastatin dihydroxy acid form; SN-38; SN38 glucuronide; sulfate; Spermidine; Sulfinpyrazone; Sulfinpyrazone Glucuronide; Sulfinpyrazone Sulfone; Sulfinpyrazone Sulfone Glucuronide; Sitagliptin; Sitagliptin M3 (Ether Glucuronide Conjugate Of A Hydroxylated Derivative); Sitagliptin M4 (N-Carbomyl Glucuronide Conjugate); Stachyose; Succinate; Sucrose; sulfoacetate; D-Tagaturonate; N-(2-Methyl-3-Chlorophenyl)-Anthranilic Acid; Taurine; taurocholate; taurochenodeoxycholate; Taurodeoxycholic acid; Troglitazone; Troglitazone Glucuronide; 5,6,7,8-Tetrahydrofolate; Thiamin; L-threonine; thiomethyl-sulphoxide-conjugate-acetaminophen; Thymidine; Tolfenamic Acid; Tolfenamic Acid 1A; Tolfenamic Acid 1B; Tolfenamic Acid 1X; Tolfenamic Acid 2; Tolfenamic Acid 2A; Tolfenamic Acid 3; Tolfenamic Acid 4; N-(2-Hydroxymethyl-3-Chlorophenyl)-Anthranilic Acid; N-(2-Hydroxymethyl-3-Chloro-4-Hydroxyphenyl)-Anthranilic Acid; N-(2-Formyl-3-Chlorophenyl) Anthranilic Acid; N-(2-Methyl-3- Chloro-4-Hydroxyphenyl)-Anthranilic Acid; Tolfenamic Acid M4A; N-(2-Methyl-3-Chloro-5-Hydroxyphenyl)-Anthranilic Acid; Tolfenamic Acid M5A; Tolfenamic Acid M5B; N-(2-Carboxy-3-Chlorophenyl)-Anthranilic Acid; N-(2-Methyl-3-Chloro-4-Metoxyphenyl)-Anthranilic Acid; Telmisartan; Telmisartan Glucuronide; trimethylamine; thiomethyl-conjugate-acetaminophen; Trimethylamine N-oxide; Tolcapone; Tolcapone N-Acetyl Amino Metabolite; Tolcapone N-Acetyl Amino Glucuronide; Tolcapone Amine Derivative; Tolcapone Amine Glucuronide; Tolcapone 3-Beta-D-Glucuronide; Tempol 1-O-Glucuronide And 4-O-Glucoside; Tempol 4-O-Glucoside; Tempol 4-O-Glucuronide; Tempol Hydroxylamine; Trehalose; L-tryptophan; thiomethyl-sulphoxide-acetaminophen-glucuronide; thiosulfate(2-); tetradecanoate (n-C14:0); L-tyrosine; uracil; Uridine; L-valine; Xanthine; aldehydo-D-xylose; Zinc.